new_model_v3 (LewisLabUCSD/celegans_reconciliation): Histidine metabolism
Organism: an organism or community that the file does not name
8 reactions and 10 genes.

- L-Histidine → Ammonium + Urocanate in the cytosol. L-histidine ammonia-lyase (urocanate-forming), encoded by F47B10.2.
- H2O + Urocanate → 4-Imidazolone-5-propanoate in the cytosol. 4,5-Dihydro-4-oxo-5-imidazolepropanoate hydro-lyase, encoded by Y51H4A.7.
- H2O + 4-Imidazolone-5-propanoate → H+ + N-Formimidoyl-L-glutamate in the cytosol. imidazolonepropionase, encoded by T12A2.1.
- 3 H+ + H2O + N-Formimidoyl-L-glutamate → Ammonium + N-Formyl-L-glutamate in the cytosol. formimidoylglutamate deiminase, encoded by F38E11.3.
- H2O + N-Formyl-L-glutamate → 2 H+ + L-Glutamate + Formate in the cytosol. N-formylglutamate deformylase, encoded by unknown gene.
- H+ + L-Histidine → CO2 + Histamine in the cytosol. L-histidine carboxy-lyase (histamine-forming), encoded by C05D2.4 or C05D2.3 or ZK829.2 or K01C8.3.
- H2O + O2 + N-Methylhistamine → Hydrogen peroxide + Ammonium + 3-Methylimidazole acetaldehyde in the cytosol. N-Methylhistamine:oxygen oxidoreductase (deaminating) (copper-containing), encoded by B0019.1.
- H2O + Nicotinamide adenine dinucleotide + 3-Methylimidazole acetaldehyde ⇌ 2 H+ + Nicotinamide adenine dinucleotide - reduced + 3-Methylimidazoleacetic acid in the cytosol. 3-Methylimidazole acetaldehyde:NAD+ oxidoreductase, encoded by T08B1.3.

Genes: F47B10.2, Y51H4A.7, C05D2.4, C05D2.3, ZK829.2, K01C8.3, T12A2.1, F38E11.3, T08B1.3, B0019.1